Pentose phosphate pathway in Lactiplantibacillus plantarum
Subsystem of Lactobacillus plantarum strain XJ25 (Tjmoutinho/Lactobacillus), a genome-scale metabolic model of Lactiplantibacillus plantarum. It holds 16 reactions and 23 genes.
The model file names no subsystems; reactions are grouped by the subsystem or pathway that their identifiers have in BiGG, VMH, KEGG or MetaCyc, so a group may be only a fragment of its pathway.

1. beta-D-Glucose:NAD+ 1-oxoreductase (rxn01108_c), EC 1.1.1.118, 1.1.1.47
   NAD + beta-D-Glucose ⇌ NADH + H+ + Gluconolactone  (cytosol)
   Genes: 1590_._290_._peg_._1843 or 1590_._290_._peg_._1843

2. beta-D-Glucose:NADP+ 1-oxoreductase (rxn01109_c), EC 1.1.1.119, 1.1.1.47
   NADP + beta-D-Glucose ⇌ NADPH + H+ + Gluconolactone  (cytosol)
   Genes: 1590_._290_._peg_._1843 or 1590_._290_._peg_._1843

3. ATP:D-ribose 5-phosphotransferase (rxn00772_c), EC 2.7.1.15
   ATP + D-Ribose ⇌ ADP + H+ + ribose-5-phosphate  (cytosol)
   Genes: 1590_._290_._peg_._2557 or 1590_._290_._peg_._35

4. ATP:D-ribose-5-phosphate diphosphotransferase (rxn00770_c), EC 2.7.6.1
   ATP + ribose-5-phosphate ⇌ AMP + H+ + PRPP  (cytosol)
   Genes: 1590_._290_._peg_._2282 or 1590_._290_._peg_._473

5. Sedoheptulose-7-phosphate:D-glyceraldehyde-3-phosphate glycolaldehyde transferase (rxn01200_c), EC 2.2.1.1
   Glyceraldehyde3-phosphate + Sedoheptulose7-phosphate ⇌ ribose-5-phosphate + D-Xylulose5-phosphate  (cytosol)
   Genes: 1590_._290_._peg_._1480 or 1590_._290_._peg_._2073 or 1590_._290_._peg_._2626

6. D-Ribose 1,5-phosphomutase (rxn00778_c), EC 5.4.2.2, 5.4.2.7
   Ribose 1-phosphate ⇌ ribose-5-phosphate  (cytosol)
   Genes: 1590_._290_._peg_._114 or 1590_._290_._peg_._86

7. D-Ribulose-5-phosphate 3-epimerase (rxn01116_c), EC 5.1.3.1
   D-Ribulose5-phosphate ⇌ D-Xylulose5-phosphate  (cytosol)
   Genes: (1590_._290_._peg_._1134 or 1590_._290_._peg_._2624) or 1590_._290_._peg_._3036

8. D-Xylulose 5-phosphate D-glyceraldehyde-3-phosphate-lyase (adding phosphate; acetyl-phosphate-forming) (rxn01187_c), EC 4.1.2.22, 4.1.2.9
   Phosphate + D-Xylulose5-phosphate → H2O + Glyceraldehyde3-phosphate + Acetylphosphate  (cytosol)
   Genes: 1590_._290_._peg_._2613 or 1590_._290_._peg_._2837

9. 2-dehydro-3-deoxy-D-gluconate-6-phosphate D-glyceraldehyde-3-phosphate-lyase (rxn03884_c), EC 4.1.2.-, 4.1.2.14
   2-Keto-3-deoxy-6-phosphogluconate ⇌ Pyruvate + Glyceraldehyde3-phosphate  (cytosol)
   Genes: 1590_._290_._peg_._916 and 1590_._290_._peg_._916

10. sedoheptulose-7-phosphate:D-glyceraldehyde-3-phosphate glyceronetransferase (rxn01333_c), EC 2.2.1.2
   Glyceraldehyde3-phosphate + Sedoheptulose7-phosphate ⇌ D-fructose-6-phosphate + D-Erythrose4-phosphate  (cytosol)
   Genes: 1590_._290_._peg_._2625

11. ATP:2-dehydro-3-deoxy-D-gluconate 6-phosphotransferase (rxn01123_c), EC 2.7.1.178, 2.7.1.45
   ATP + 2-keto-3-deoxygluconate ⇌ ADP + H+ + 2-Keto-3-deoxy-6-phosphogluconate  (cytosol)
   Genes: 1590_._290_._peg_._154

12. Deoxyribokinase (rxn01987_c), EC 2.7.1.15
   ADP + H+ + deoxyribose-5-phosphate ⇌ ATP + Thyminose  (cytosol)
   Genes: 1590_._290_._peg_._2557 or 1590_._290_._peg_._35

13. ATP:D-Gluconate 6-phosphotransferase (rxn01275_c), EC 2.7.1.12
   ATP + GLCN ⇌ ADP + H+ + 6-Phospho-D-gluconate  (cytosol)
   Genes: 1590_._290_._peg_._2989 or 1590_._290_._peg_._2989

14. 6-Phospho-D-gluconate:NADP+ 2-oxidoreductase (decarboxylating) (rxn01115_c), EC 1.1.1.351, 1.1.1.44
   NADP + 6-Phospho-D-gluconate → NADPH + CO2 + D-Ribulose5-phosphate  (cytosol)
   Genes: 1590_._290_._peg_._1063 or 1590_._290_._peg_._2988

15. beta-D-Glucose-6-phosphate:NADP+ 1-oxoreductase (rxn01975_c), EC 1.1.1.49
   NADP + beta-D-Glucose 6-phosphate ⇌ NADPH + H+ + 6-phospho-D-glucono-1-5-lactone  (cytosol)
   Genes: 1590_._290_._peg_._2855

16. 6-Phospho-D-glucono-1,5-lactone lactonohydrolase (rxn01476_c), EC 3.1.1.31
   H2O + 6-phospho-D-glucono-1-5-lactone → H+ + 6-Phospho-D-gluconate  (cytosol)
   Genes: 1590_._290_._peg_._2330

Genes: 1590_._290_._peg_._1843, 1590_._290_._peg_._916, 1590_._290_._peg_._2557, 1590_._290_._peg_._35, 1590_._290_._peg_._154, 1590_._290_._peg_._1134, 1590_._290_._peg_._2624, 1590_._290_._peg_._3036, 1590_._290_._peg_._2330, 1590_._290_._peg_._2625, 1590_._290_._peg_._2282, 1590_._290_._peg_._473, 1590_._290_._peg_._1063, 1590_._290_._peg_._2988, 1590_._290_._peg_._2613, 1590_._290_._peg_._2837, 1590_._290_._peg_._1480, 1590_._290_._peg_._2073, 1590_._290_._peg_._2626, 1590_._290_._peg_._2989, 1590_._290_._peg_._2855, 1590_._290_._peg_._114, 1590_._290_._peg_._86